Beta oxidation of unsaturated fatty acids (n-7) (mitochondrial) in Homo sapiens
Subsystem of Generic genome-scale metabolic model of Homo sapiens (QuantitativeBiology/ai-hackathon-humangem), a genome-scale metabolic model of Homo sapiens. It holds 17 reactions and 12 genes.

- (13Z)-eicosenoyl-CoA + FAD → FADH2 + trans,cis-2,13-eicosadienoyl-CoA in the mitochondria. medium-chain acyl-CoA dehydrogenase ((13Z)-eicosenoyl-CoA) (EC 1.3.8.7, 1.3.8.8, 1.3.8.9, 1.3.99.-), encoded by ACADVL or ACADL or ACADM or ACAD9.
- H2O + trans,cis-2,13-eicosadienoyl-CoA → 3(S)-hydroxy-13-cis-eicosenoyl-CoA in the mitochondria. hydroxyacyl-CoA dehydrogenase trifunctional multienzyme complex (EC 4.2.1.17), encoded by HADHA.
- 3(S)-hydroxy-13-cis-eicosenoyl-CoA + NAD+ → 3-oxo-13-cis-eicosenoyl-CoA + H+ + NADH in the mitochondria. 3-hydroxyacyl-CoA dehydrogenase (3(S)-hydroxy-13-cis-eicosenoyl-CoA) (EC 1.1.1.35, 1.1.1.211), encoded by HSD17B10 and HADHA and HADH.
- 3-oxo-13-cis-eicosenoyl-CoA + CoA → acetyl-CoA + cis-vaccenoyl-CoA in the mitochondria. acetyl-CoA C-acyltransferase (3-oxo-13-cis-eicosenoyl-CoA) (EC 2.3.1.16, 1.1.1.211), encoded by HADHA and HADHB and ACAA2.
- cis-vaccenoyl-CoA + FAD → FADH2 + trans,cis-octadeca-2,11-dienoyl-CoA in the mitochondria. medium-chain acyl-CoA dehydrogenase (cis-vaccenoyl-CoA) (EC 1.3.8.7, 1.3.8.8, 1.3.8.9, 1.3.99.-), encoded by ACADVL or ACADL or ACADM or ACAD9.
- H2O + trans,cis-octadeca-2,11-dienoyl-CoA → (S)-3-hydroxy-11-cis-octadecenoyl-CoA in the mitochondria. hydroxyacyl-CoA dehydrogenase trifunctional multienzyme complex (EC 4.2.1.17), encoded by HADHA.
- (S)-3-hydroxy-11-cis-octadecenoyl-CoA + NAD+ → 3-oxo-11-cis-octadecenoyl-CoA + H+ + NADH in the mitochondria. 3-hydroxyacyl-CoA dehydrogenase ((S)-3-hydroxy-11-cis-octadecenoyl-CoA) (EC 1.1.1.35, 1.1.1.211), encoded by HSD17B10 and HADHA and HADH.
- 3-oxo-11-cis-octadecenoyl-CoA + CoA → acetyl-CoA + palmitoleoyl-CoA in the mitochondria. acetyl-CoA C-acyltransferase (3-oxo-11-cis-octadecenoyl-CoA) (EC 2.3.1.16, 1.1.1.211), encoded by HADHA and HADHB and ACAA2.
- FAD + palmitoleoyl-CoA → FADH2 + trans,cis-hexadeca-2,9-dienoyl-CoA in the mitochondria. medium-chain acyl-CoA dehydrogenase (palmitoleoyl-CoA) (EC 1.3.8.7, 1.3.8.8, 1.3.8.9, 1.3.99.-), encoded by ACADVL or ACADL or ACADM or ACAD9. PMID 1047780, 8973539, 11135616.
- H2O + trans,cis-hexadeca-2,9-dienoyl-CoA → (S)-3-hydroxypalmitoleoyl-CoA in the mitochondria. hydroxyacyl-CoA dehydrogenase trifunctional multienzyme complex (EC 4.2.1.17), encoded by HADHA. PMID 9920399, 10407780, 9568246, 7923814.
- (S)-3-hydroxypalmitoleoyl-CoA + NAD+ → 3-oxopalmitoleoyl-CoA + H+ + NADH in the mitochondria. 3-hydroxyacyl-CoA dehydrogenase ((S)-3-hydroxypalmitoleoyl-CoA) (EC 1.1.1.35, 1.1.1.211), encoded by HSD17B10 and HADHA and HADH. PMID 7923814, 8319713, 11427448, 9920399.
- 3-oxopalmitoleoyl-CoA + CoA → (7Z)-tetradecenoyl-CoA + acetyl-CoA in the mitochondria. acetyl-CoA C-acyltransferase (3-oxopalmitoleoyl-CoA) (EC 2.3.1.16, 1.1.1.211), encoded by HADHA and HADHB and ACAA2. PMID 7923814, 9920399, 9568246.
- (7Z)-tetradecenoyl-CoA + FAD → FADH2 + trans,cis-myristo-2,7-dienoyl-CoA in the mitochondria. medium-chain acyl-CoA dehydrogenase ((7Z)-tetradecenoyl-CoA) (EC 1.3.8.7, 1.3.8.8, 1.3.8.9, 1.3.99.-), encoded by ACADVL or ACADL or ACADM or ACAD9. PMID 1047780, 8973539, 11135616.
- H2O + trans,cis-myristo-2,7-dienoyl-CoA → cis-(3S)-hydroxytetradec-7-enoyl-CoA in the mitochondria. hydroxyacyl-CoA dehydrogenase trifunctional multienzyme complex (EC 4.2.1.17), encoded by HADHA. PMID 9568246, 7923814, 9920399, 10407780.
- cis-(3S)-hydroxytetradec-7-enoyl-CoA + NAD+ → 3-oxomyrist-7-enoyl-CoA + H+ + NADH in the mitochondria. 3-hydroxyacyl-CoA dehydrogenase (cis-(3S)-hydroxytetradec-7-enoyl-CoA) (EC 1.1.1.35, 1.1.1.211), encoded by HSD17B10 and HADHA and HADH. PMID 8319713, 11427448, 9920399, 7923814.
- 3-oxomyrist-7-enoyl-CoA + CoA → (5Z)-dodecenoyl-CoA + acetyl-CoA in the mitochondria. acetyl-CoA C-acyltransferase (3-oxomyrist-7-enoyl-CoA) (EC 2.3.1.16, 1.1.1.211), encoded by HADHA and HADHB and ACAA2. PMID 9920399, 9568246, 7923814.
- (2E)-dodecenoyl-CoA ⇌ (5Z)-dodecenoyl-CoA in the mitochondria. 3-cis-Dodecenoyl-CoA delta3-cis-delta2-trans-isomerase (EC 5.3.3.8, 5.3.3.-), encoded by ECH1 or ECI1 or ECI2. PMID 8486162.